One subsystem of EMBL GEMs Scardovia inopinata JCM 12537, a genome-scale metabolic model of Scardovia inopinata JCM 12537: 23 reactions and 23 genes.
The model file names no subsystems; reactions are grouped by the subsystem or pathway that their identifiers have in BiGG, VMH, KEGG or MetaCyc, so a group may be only a fragment of its pathway.

- L-Aspartate + GTP + IMP => N6-(1,2-Dicarboxyethyl)-AMP + GDP + 2 H+ + Phosphate in the cytosol. Adenylosuccinate synthase (EC 6.3.4.4), encoded by WP_006292329.1.
- N6-(1,2-Dicarboxyethyl)-AMP <=> AMP + Fumarate in the cytosol. Adenylsuccinate lyase (EC 4.3.2.2), encoded by WP_006293762.1.
- (S)-2-[5-Amino-1-(5-phospho-D-ribosyl)imidazole-4-carboxamido]succinate <=> 5-Amino-1-(5-Phospho-D-ribosyl)imidazole-4-carboxamide + Fumarate in the cytosol. Adenylosuccinate lyase (EC 4.3.2.2), encoded by WP_006293762.1.
- 10-Formyltetrahydrofolate + 5-Amino-1-(5-Phospho-D-ribosyl)imidazole-4-carboxamide <=> 5-Formamido-1-(5-phospho-D-ribosyl)imidazole-4-carboxamide + 5,6,7,8-Tetrahydrofolate in the cytosol. Phosphoribosylaminoimidazolecarboxamide formyltransferase (EC 2.1.2.3), encoded by WP_006293131.1.
- H2O + IMP <=> 5-Formamido-1-(5-phospho-D-ribosyl)imidazole-4-carboxamide in the cytosol. IMP cyclohydrolase (EC 3.5.4.10), encoded by WP_006293131.1.
- 5-amino-1-(5-phospho-D-ribosyl)imidazole + ATP + Bicarbonate => 5-phosphoribosyl-5-carboxyaminoimidazole + ADP + H+ + Phosphate in the cytosol. Phosphoribosylaminoimidazole carboxylase (EC 6.3.4.18), encoded by WP_006293389.1.
- 5-amino-1-(5-phospho-D-ribosyl)imidazole-4-carboxylate <=> 5-phosphoribosyl-5-carboxyaminoimidazole in the cytosol. Phosphoribosylaminoimidazole carboxylase (mutase rxn) (EC 5.4.99.18), encoded by WP_006293390.1.
- L-Aspartate + Carbamoyl phosphate => N-Carbamoyl-L-aspartate + H+ + Phosphate in the cytosol. Aspartate carbamoyltransferase (EC 2.1.3.2), encoded by WP_006293101.1 and WP_040591088.1.
- (S)-Dihydroorotate + H2O <=> N-Carbamoyl-L-aspartate + H+ in the cytosol. Dihydroorotase (EC 3.5.2.3), encoded by WP_006293102.1.
- ATP + L-Glutamine + H2O + UTP => ADP + CTP + L-Glutamate + 2 H+ + Phosphate in the cytosol. CTP synthase (glutamine) (EC 6.3.4.2), encoded by WP_006293054.1.
- (S)-Dihydroorotate + Ubiquinone-8 => Orotate + Ubiquinol-8 in the cytosol. Dihydoorotic acid dehydrogenase (quinone8), encoded by WP_006293693.1.
- Orotidine 5'-phosphate + Diphosphate <=> Orotate + 5-Phospho-alpha-D-ribose 1-diphosphate in the cytosol. Orotate phosphoribosyltransferase (EC 2.4.2.10), encoded by WP_006293106.1.
- L-Glutamine + H2O + 5-Phospho-alpha-D-ribose 1-diphosphate => L-Glutamate + Diphosphate + 5-Phospho-beta-D-ribosylamine in the cytosol. Glutamine phosphoribosyldiphosphate amidotransferase (EC 2.4.2.14), encoded by WP_006293382.1.
- ATP + Glycine + 5-Phospho-beta-D-ribosylamine <=> ADP + N1-(5-Phospho-D-ribosyl)glycinamide + H+ + Phosphate in the cytosol. Phosphoribosylglycinamide synthase (EC 6.3.4.13), encoded by WP_006293384.1.
- ATP + Formate + N1-(5-Phospho-D-ribosyl)glycinamide => ADP + N2-Formyl-N1-(5-phospho-D-ribosyl)glycinamide + H+ + Phosphate in the cytosol. GAR transformylase-T (EC 2.1.2.-), encoded by WP_081442821.1.
- ATP + N2-Formyl-N1-(5-phospho-D-ribosyl)glycinamide + L-Glutamine + H2O => ADP + 2-(Formamido)-N1-(5-phospho-D-ribosyl)acetamidine + L-Glutamate + H+ + Phosphate in the cytosol. Phosphoribosylformylglycinamidine synthase (EC 6.3.5.3), encoded by WP_006293381.1.
- (S)-Dihydroorotate + Menaquinone 8 => Menaquinol 8 + Orotate in the cytosol. Dihydroorotic acid (menaquinone-8), encoded by WP_006293693.1 or (WP_006293104.1 and WP_081442837.1).
- (S)-Dihydroorotate + O2 => Hydrogen peroxide + Orotate in the cytosol. Dihydoorotic acid dehydrogenase  irreversible (EC 1.3.99.11), encoded by WP_006293693.1 or (WP_006293104.1 and WP_081442837.1).
- H2O + IMP + NAD+ => H+ + NADH + Xanthosine 5'-phosphate in the cytosol. IMP dehydrogenase (EC 1.1.1.205), encoded by WP_006293180.1.
- ATP + Ammonium + Xanthosine 5'-phosphate => AMP + GMP + 2 H+ + Diphosphate in the cytosol. GMP synthase (EC 6.3.5.2), encoded by WP_006293688.1.
- ATP + L-Glutamine + H2O + Xanthosine 5'-phosphate => AMP + L-Glutamate + GMP + 2 H+ + Diphosphate in the cytosol. GMP synthase (EC 6.3.5.2), encoded by WP_006293012.1 or WP_006293688.1.
- H+ + Orotidine 5'-phosphate => CO2 + UMP in the cytosol. Orotidine-5'-phosphate decarboxylase (EC 4.1.1.23), encoded by WP_006292736.1 or WP_006293103.1.
- 5-amino-1-(5-phospho-D-ribosyl)imidazole-4-carboxylate + L-Aspartate + ATP => (S)-2-[5-Amino-1-(5-phospho-D-ribosyl)imidazole-4-carboxamido]succinate + ADP + H+ + Phosphate in the cytosol. Phosphoribosylaminoimidazolesuccinocarboxamide synthase (EC 6.3.2.6), encoded by WP_006293380.1.

Subsystem: Purine and Pyrimidine Biosynthesis